Path2Models BMID000000141802: C5-Branched dibasic acid metabolism
Organism: Yersinia pestis KIM10+
6 reactions and 11 genes.
The model assigns no subsystems; reactions are grouped by the KEGG pathway of their KEGG reaction, so a group may be only a fragment of its pathway. Arrows are two-way because the pipeline did not curate directions.

- H2O + citraconate(2-) ⇌ D-erythro-3-methylmalate(2-) in the intracellular. R03898 (EC 4.2.1.35), encoded by y3647 or y3648.
- NADH(2-) + CO(2) + 2-oxobutanoate ⇌ D-erythro-3-methylmalate(2-) + NAD(+) in the intracellular. (2R,3S)-3-methylmalate:NAD+ oxidoreductase (EC 1.1.1.85, 1.1.1.n5), encoded by y3646.
- H2O + citraconate(2-) ⇌ D-citramalate(2-) in the intracellular. (R)-2-Methylmalate hydro-lyase (EC 4.2.1.35), encoded by y3647 or y3648.
- H(+) + 2 pyruvate ⇌ CO(2) + 2-acetyllactate in the intracellular. pyruvate:pyruvate acetaldehydetransferase (decarboxylating) (EC 2.2.1.6, 4.1.3.18), encoded by y0336 or y2126 or y2127 or y3639 or y3640.
- 2 pyruvate ⇌ 4-hydroxy-4-methyl-2-oxoglutarate(2-) in the intracellular. 4-hydroxy-4-methyl-2-oxoglutarate pyruvate-lyase (pyruvate-forming) (EC 4.1.3.17), encoded by y0055.
- CoA + itaconate(2-) + ATP ⇌ itaconyl-CoA(5-) + ADP + phosphate in the intracellular. Itaconate:CoA ligase (ADP-forming) (EC 6.2.1.5), encoded by y3064 or y3065.